Transport, Peroxisomal in Escherichia coli K-12
Subsystem of Escherichia coli str. K-12 substr. MG1655 merged with RP_model_1_1 (brsynth/rptools), a genome-scale metabolic model of Escherichia coli K-12. It holds 4 reactions and 5 genes.
The model file names no subsystems; reactions are grouped by the subsystem or pathway that their identifiers have in BiGG, VMH, KEGG or MetaCyc, so a group may be only a fragment of its pathway.

1. R37C1553C
   (S)-lactate [periplasmic space] ⇌ (S)-lactate [extracellular region]
   Genes: OMPC_ECOLI or OMPF_ECOLI or OMPN_ECOLI or PHOE_ECOLI

2. RD0318395
   octanoate [periplasmic space] ⇌ octanoate [extracellular region]
   Genes: OMPC_ECOLI or OMPF_ECOLI or OMPN_ECOLI or PHOE_ECOLI

3. RF3455BCD
   Tetradecenoate (n-C14:1) [extracellular region] → Tetradecenoate (n-C14:1) [periplasmic space]
   Genes: FADL_ECOLI

4. RF60FE47A
   sn-glycerol 3-phosphate [periplasmic space] ⇌ sn-glycerol 3-phosphate [extracellular region]
   Genes: OMPC_ECOLI or OMPF_ECOLI or OMPN_ECOLI or PHOE_ECOLI

Genes: OMPC_ECOLI, OMPF_ECOLI, OMPN_ECOLI, PHOE_ECOLI, FADL_ECOLI